One subsystem of B_longum_NCC2705 (cumbof/muODE), a genome-scale metabolic model of an organism or community that the file does not name: 26 reactions and 5 genes.

- H+ + NADH + But-2-enoyl-[acyl-carrier protein] => NAD + Butyryl-ACP in the cytosol. Butyryl-[acyl-carrier protein]:malonyl-CoA C-acyltransferase(decarboxylating, oxoacyl- and enoyl-reducing) (EC 2.3.1.85, 2.3.1.86), encoded by NC_004307_2_1556 or NC_004307_2_1766 or NC_004307_2_361 or NC_004307_2_545 or NC_004307_2_988. KEGG R04429; MetaNetX MNXR108883.
- H+ + Butyryl-ACP + Malonyl-acyl-carrierprotein- => CO2 + 3-Oxohexanoyl-[acp] + ACP in the cytosol. butyryl-[acyl-carrier protein]:malonyl-[acyl-carrier-protein] C-acyltransferase (decarboxylating) (EC 2.3.1.85, 2.3.1.86), encoded by NC_004307_2_1766 or NC_004307_2_361 or NC_004307_2_545 or NC_004307_2_988. KEGG R04952; MetaNetX MNXR109245.
- NADP + D-3-Hydroxyhexanoyl-[acp] <=> H+ + NADPH + 3-Oxohexanoyl-[acp] in the cytosol. (3R)-3-Hydroxyhexanoyl-[acyl-carrier-protein]:NADP+ oxidoreductase (EC 2.3.1.85, 2.3.1.86), encoded by NC_004307_2_1556 or NC_004307_2_1766 or NC_004307_2_361 or NC_004307_2_545 or NC_004307_2_988. KEGG R04953; MetaNetX MNXR94952.
- H+ + NADH + (2E)-Dodecenoyl-[acp] => NAD + Dodecanoyl-ACP in the cytosol. Dodecanoyl-[acyl-carrier protein]:malonyl-CoA C-acyltransferase(decarboxylating, oxoacyl- and enoyl-reducing) (EC 2.3.1.85, 2.3.1.86), encoded by NC_004307_2_1556 or NC_004307_2_1766 or NC_004307_2_361 or NC_004307_2_545 or NC_004307_2_988. KEGG R04724; MetaNetX MNXR109080.
- H+ + Dodecanoyl-ACP + Malonyl-acyl-carrierprotein- => CO2 + 3-oxotetradecanoyl-acp + ACP in the cytosol. dodecanoyl-[acyl-carrier-protein]:malonyl-[acyl-carrier-protein] C-acyltransferase (decarboxylating) (EC 2.3.1.85, 2.3.1.86), encoded by NC_004307_2_1766 or NC_004307_2_361 or NC_004307_2_545 or NC_004307_2_988. KEGG R04726; MetaNetX MNXR109082.
- NADP + HMA <=> H+ + NADPH + 3-oxotetradecanoyl-acp in the cytosol. (3R)-3-Hydroxytetradecanoyl-[acyl-carrier-protein]:NADP+ oxidoreductase (EC 2.3.1.85, 2.3.1.86), encoded by NC_004307_2_1556 or NC_004307_2_1766 or NC_004307_2_361 or NC_004307_2_545 or NC_004307_2_988. KEGG R04566; MetaNetX MNXR94944.
- D-3-Hydroxyhexanoyl-[acp] <=> H2O + (2E)-Hexenoyl-[acp] in the cytosol. (3R)-3-Hydroxybutanoyl-[acyl-carrier-protein] hydro-lyase (EC 2.3.1.85, 2.3.1.86), encoded by NC_004307_2_1556 or NC_004307_2_1766 or NC_004307_2_361 or NC_004307_2_545 or NC_004307_2_988. KEGG R04954; MetaNetX MNXR94887.
- H+ + NADH + (2E)-Hexenoyl-[acp] => NAD + Hexanoyl-ACP in the cytosol. Hexanoyl-[acyl-carrier protein]:malonyl-CoA C-acyltransferase(decarboxylating, oxoacyl- and enoyl-reducing) (EC 2.3.1.85, 2.3.1.86), encoded by NC_004307_2_1556 or NC_004307_2_1766 or NC_004307_2_361 or NC_004307_2_545 or NC_004307_2_988. KEGG R04955; MetaNetX MNXR109246.
- H+ + Hexanoyl-ACP + Malonyl-acyl-carrierprotein- => CO2 + 3-oxooctanoyl-acp + ACP in the cytosol. hexanoyl-[acyl-carrier protein]:malonyl-[acyl-carrier-protein] C-acyltransferase (decarboxylating) (EC 2.3.1.85, 2.3.1.86), encoded by NC_004307_2_1766 or NC_004307_2_361 or NC_004307_2_545 or NC_004307_2_988. KEGG R04957; MetaNetX MNXR109248.
- NADP + (R)-3-Hydroxyoctanoyl-[acyl-carrier protein] <=> H+ + NADPH + 3-oxooctanoyl-acp in the cytosol. (3R)-3-Hydroxyoctanoyl-[acyl-carrier-protein]:NADP+ oxidoreductase (EC 2.3.1.85, 2.3.1.86), encoded by NC_004307_2_1556 or NC_004307_2_1766 or NC_004307_2_361 or NC_004307_2_545 or NC_004307_2_988. KEGG R04536; MetaNetX MNXR94953.
- R-3-hydroxypalmitoyl-acyl-carrierprotein- <=> H2O + (2E)-Hexadecenoyl-[acp] in the cytosol. (3R)-3-Hydroxypalmitoyl-[acyl-carrier-protein] hydro-lyase (EC 2.3.1.85, 2.3.1.86), encoded by NC_004307_2_1556 or NC_004307_2_1766 or NC_004307_2_361 or NC_004307_2_545 or NC_004307_2_988. KEGG R04544; MetaNetX MNXR94881.
- H+ + NADH + (2E)-Hexadecenoyl-[acp] => NAD + hexadecanoyl-acp in the cytosol. Hexadecanoyl-[acyl-carrier protein]:malonyl-CoA C-acyltransferase(decarboxylating, oxoacyl- and enoyl-reducing) (EC 2.3.1.85, 2.3.1.86), encoded by NC_004307_2_1556 or NC_004307_2_1766 or NC_004307_2_361 or NC_004307_2_545 or NC_004307_2_988. KEGG R04969; MetaNetX MNXR109258.
- (R)-3-Hydroxyoctanoyl-[acyl-carrier protein] => H2O + (2E)-Octenoyl-[acp] in the cytosol. (3R)-3-Hydroxybutanoyl-[acyl-carrier-protein] hydro-lyase (EC 2.3.1.85, 2.3.1.86), encoded by NC_004307_2_1556 or NC_004307_2_1766 or NC_004307_2_361 or NC_004307_2_545 or NC_004307_2_988. KEGG R04537; MetaNetX MNXR94888.
- H+ + NADH + (2E)-Octenoyl-[acp] => NAD + Octanoyl-ACP in the cytosol. Octanoyl-[acyl-carrier protein]:malonyl-CoA C-acyltransferase(decarboxylating, oxoacyl- and enoyl-reducing) (EC 2.3.1.85, 2.3.1.86), encoded by NC_004307_2_1556 or NC_004307_2_1766 or NC_004307_2_361 or NC_004307_2_545 or NC_004307_2_988. KEGG R04958; MetaNetX MNXR109249.
- H+ + Octanoyl-ACP + Malonyl-acyl-carrierprotein- => CO2 + 3-oxodecanoyl-acp + ACP in the cytosol. Octanoyl-[acyl-carrier protein]:malonyl-[acyl-carrier-protein] C-acyltransferase (decarboxylating) (EC 2.3.1.85, 2.3.1.86), encoded by NC_004307_2_1766 or NC_004307_2_361 or NC_004307_2_545 or NC_004307_2_988. KEGG R04960; MetaNetX MNXR109251.
- H+ + NADPH + 3-oxodecanoyl-acp => NADP + (R)-3-Hydroxydecanoyl-[acyl-carrier protein] in the cytosol. (3R)-3-Hydroxydecanoyl-[acyl-carrier-protein]:NADP+ oxidoreductase (EC 2.3.1.85, 2.3.1.86), encoded by NC_004307_2_1556 or NC_004307_2_1766 or NC_004307_2_361 or NC_004307_2_545 or NC_004307_2_988. KEGG R04534; MetaNetX MNXR94941.
- (R)-3-Hydroxydecanoyl-[acyl-carrier protein] <=> H2O + (2E)-Decenoyl-[acp] in the cytosol. (3R)-3-Hydroxybutanoyl-[acyl-carrier-protein] hydro-lyase (EC 2.3.1.85, 2.3.1.86), encoded by NC_004307_2_1556 or NC_004307_2_1766 or NC_004307_2_361 or NC_004307_2_545 or NC_004307_2_988. KEGG R04535; MetaNetX MNXR94876.
- H+ + NADH + (2E)-Decenoyl-[acp] => NAD + Decanoyl-ACP in the cytosol. Decanoyl-[acyl-carrier protein]:malonyl-CoA C-acyltransferase(decarboxylating, oxoacyl- and enoyl-reducing) (EC 2.3.1.85, 2.3.1.86), encoded by NC_004307_2_1556 or NC_004307_2_1766 or NC_004307_2_361 or NC_004307_2_545 or NC_004307_2_988. KEGG R04961; MetaNetX MNXR109252.
- H+ + Decanoyl-ACP + Malonyl-acyl-carrierprotein- => CO2 + 3-oxododecanoyl-acp + ACP in the cytosol. Decanoyl-[acyl-carrier protein]:malonyl-[acyl-carrier-protein] C-acyltransferase (decarboxylating) (EC 2.3.1.85, 2.3.1.86), encoded by NC_004307_2_1766 or NC_004307_2_361 or NC_004307_2_545 or NC_004307_2_988. KEGG R04963; MetaNetX MNXR109254.
- NADP + D-3-Hydroxydodecanoyl-[acp] <=> H+ + NADPH + 3-oxododecanoyl-acp in the cytosol. (3R)-3-Hydroxydodecanoyl-[acyl-carrier-protein]:NADP+ oxidoreductase (EC 2.3.1.85, 2.3.1.86), encoded by NC_004307_2_1556 or NC_004307_2_1766 or NC_004307_2_361 or NC_004307_2_545 or NC_004307_2_988. KEGG R04964; MetaNetX MNXR94942.
- HMA <=> H2O + (2E)-Tetradecenoyl-[acp] in the cytosol. (3R)-3-Hydroxypalmitoyl-[acyl-carrier-protein] hydro-lyase (EC 2.3.1.85, 2.3.1.86), encoded by NC_004307_2_1556 or NC_004307_2_1766 or NC_004307_2_361 or NC_004307_2_545 or NC_004307_2_988. KEGG R04568; MetaNetX MNXR94879.
- H+ + NADH + (2E)-Tetradecenoyl-[acp] => NAD + Myristoyl-ACP in the cytosol. Tetradecanoyl-[acyl-carrier protein]:malonyl-CoA C-acyltransferase(decarboxylating, oxoacyl- and enoyl-reducing) (EC 2.3.1.85, 2.3.1.86), encoded by NC_004307_2_1556 or NC_004307_2_1766 or NC_004307_2_361 or NC_004307_2_545 or NC_004307_2_988. KEGG R04966; MetaNetX MNXR109255.
- H+ + Myristoyl-ACP + Malonyl-acyl-carrierprotein- => CO2 + 3-oxohexadecanoyl-acp + ACP in the cytosol. Tetradecanoyl-[acyl-carrier protein]:malonyl-[acyl-carrier-protein] C-acyltransferase (decarboxylating) (EC 2.3.1.85, 2.3.1.86), encoded by NC_004307_2_1766 or NC_004307_2_361 or NC_004307_2_545 or NC_004307_2_988. KEGG R04968; MetaNetX MNXR109257.
- NADP + R-3-hydroxypalmitoyl-acyl-carrierprotein- <=> H+ + NADPH + 3-oxohexadecanoyl-acp in the cytosol. (3R)-3-Hydroxypalmitoyl-[acyl-carrier-protein]:NADP+ oxidoreductase (EC 2.3.1.85, 2.3.1.86), encoded by NC_004307_2_1556 or NC_004307_2_1766 or NC_004307_2_361 or NC_004307_2_545 or NC_004307_2_988. KEGG R04543; MetaNetX MNXR94946.
- NADP + (R)-3-Hydroxybutanoyl-[acyl-carrier protein] <=> H+ + NADPH + Acetoacetyl-ACP in the cytosol. (3R)-3-Hydroxybutanoyl-[acyl-carrier protein]:NADP+ oxidoreductase (EC 2.3.1.85, 2.3.1.86), encoded by NC_004307_2_1556 or NC_004307_2_1766 or NC_004307_2_361 or NC_004307_2_545 or NC_004307_2_988. KEGG R04533; MetaNetX MNXR94951.
- H+ + Malonyl-acyl-carrierprotein- + Acetyl-ACP => CO2 + Acetoacetyl-ACP + ACP in the cytosol. Acyl-[acyl-carrier-protein]:malonyl-[acyl-carrier-protein] C-acyltransferase (decarboxylating) (EC 2.3.1.85, 2.3.1.86), encoded by NC_004307_2_1766 or NC_004307_2_361 or NC_004307_2_545 or NC_004307_2_988. KEGG R04355; MetaNetX MNXR100912.

Genes: NC_004307_2_1556, NC_004307_2_1766, NC_004307_2_361, NC_004307_2_545, NC_004307_2_988

Subsystem: (5Z)-dodecenoate biosynthesis II